Carbon metabolism - Phaeobacter gallaeciensis DSM 26640
KEGG pathway pgd01200
Organism: Phaeobacter gallaeciensis DSM 26640 (Prokaryotes > Bacteria > Alphaproteobacteria > Phaeobacter)
Derived from the reference map by orthology, which does not show that the pathway is active here.
Class: Pathway map

[Ethylmalonyl pathway (module M00373, complete in this genome)]
(1) Acetyl-CoA <=> Acetoacetyl-CoA. 2 Acetyl-CoA <=> CoA + Acetoacetyl-CoA (R00238, EC 2.3.1.16, 2.3.1.9). Catalysed by acetyl-CoA C-acetyltransferase: Gal_02202, Gal_03090, Gal_03162, Gal_03377, Gal_03502.
(2) Acetoacetyl-CoA <=> (R)-3-Hydroxybutanoyl-CoA. (R)-3-Hydroxybutanoyl-CoA + NADP+ <=> Acetoacetyl-CoA + NADPH + H+ (R01977, EC 1.1.1.36). Catalysed by acetoacetyl-CoA reductase: Gal_03163.
(3) (R)-3-Hydroxybutanoyl-CoA <=> Crotonoyl-CoA. (R)-3-Hydroxybutanoyl-CoA <=> Crotonoyl-CoA + H2O (R03027, EC 4.2.1.55). Catalysed by 3-hydroxybutyryl-CoA dehydratase: Gal_00894.
(4) Crotonoyl-CoA => (2S)-Ethylmalonyl-CoA. (2S)-Ethylmalonyl-CoA + NADP+ <=> Crotonoyl-CoA + CO2 + NADPH + H+ (R09291, EC 1.3.1.85). Catalysed by crotonyl-CoA carboxylase/reductase: Gal_03115.
(5) (2S)-Ethylmalonyl-CoA <=> (2R)-Ethylmalonyl-CoA (R09979, EC 5.1.99.1). Catalysed by methylmalonyl-CoA/ethylmalonyl-CoA epimerase: Gal_00944.
(6) (2R)-Ethylmalonyl-CoA <=> (2S)-Methylsuccinyl-CoA (R09292, EC 5.4.99.63). Catalysed by ethylmalonyl-CoA mutase: Gal_03117.
(7) (2S)-Methylsuccinyl-CoA => 2-Methylfumaryl-CoA. (2S)-Methylsuccinyl-CoA + Electron-transferring flavoprotein <=> 2-Methylfumaryl-CoA + Reduced electron-transferring flavoprotein (R09293, EC 1.3.8.12). Catalysed by (2S)-methylsuccinyl-CoA dehydrogenase: Gal_00245.
(8) 2-Methylfumaryl-CoA <=> L-erythro-3-Methylmalyl-CoA. L-erythro-3-Methylmalyl-CoA <=> 2-Methylfumaryl-CoA + H2O (R05076, EC 4.2.1.148). Catalysed by 2-methylfumaryl-CoA hydratase: Gal_03131.
(9) L-erythro-3-Methylmalyl-CoA <=> Propanoyl-CoA + Glyoxylate. Propanoyl-CoA + Glyoxylate <=> L-erythro-3-Methylmalyl-CoA (R00934, EC 4.1.3.24). Catalysed by malyl-CoA/(S)-citramalyl-CoA lyase: Gal_00369.
(10) Glyoxylate <=> L-Malyl-CoA. L-Malyl-CoA <=> Acetyl-CoA + Glyoxylate (R00473, EC 4.1.3.24). Catalysed by malyl-CoA/(S)-citramalyl-CoA lyase: Gal_00369.
(11) L-Malyl-CoA => (S)-Malate. L-Malyl-CoA + H2O <=> (S)-Malate + CoA (R10612, EC 3.1.2.30). Catalysed by (3S)-malyl-CoA thioesterase: Gal_03134.
(12) From the product of step 9: Propanoyl-CoA => (S)-Methylmalonyl-CoA. ATP + Propanoyl-CoA + HCO3- <=> ADP + Orthophosphate + (S)-Methylmalonyl-CoA (R01859, EC 6.4.1.3). Catalysed by propionyl-CoA carboxylase alpha subunit: Gal_01245; propionyl-CoA carboxylase beta subunit: Gal_01240.
(13) (S)-Methylmalonyl-CoA => (R)-Methylmalonyl-CoA. (R)-Methylmalonyl-CoA <=> (S)-Methylmalonyl-CoA (R02765, EC 5.1.99.1). Catalysed by methylmalonyl-CoA/ethylmalonyl-CoA epimerase: Gal_00944.
(14) (R)-Methylmalonyl-CoA <=> Succinyl-CoA (R00833, EC 5.4.99.2). Catalysed by methylmalonyl-CoA mutase: Gal_01249.

[Citrate cycle (TCA cycle, Krebs cycle) (module M00009, complete in this genome)]
(1) Acetyl-CoA + Oxaloacetate <=> Citrate. Citrate + CoA <=> Acetyl-CoA + H2O + Oxaloacetate (R00351, EC 2.3.3.1, 2.3.3.5). Catalysed by citrate synthase: Gal_00542, Gal_01646.
(2) Citrate => Isocitrate. Citrate <=> cis-Aconitate + H2O (R01325, EC 4.2.1.3). Catalysed by aconitate hydratase: Gal_01510. Then: Isocitrate <=> cis-Aconitate + H2O (R01900, EC 4.2.1.3). Catalysed by aconitate hydratase: Gal_01510. Alternatively: Citrate <=> Isocitrate (R01324, EC 4.2.1.3). Catalysed by aconitate hydratase: Gal_01510.
(3) Isocitrate => 2-Oxoglutarate. Isocitrate + NADP+ <=> Oxalosuccinate + NADPH + H+ (R01899, EC 1.1.1.42). Catalysed by isocitrate dehydrogenase: Gal_00590. Then: Oxalosuccinate <=> 2-Oxoglutarate + CO2 (R00268, EC 1.1.1.42). Catalysed by isocitrate dehydrogenase: Gal_00590. Alternatively: Isocitrate + NADP+ <=> 2-Oxoglutarate + CO2 + NADPH + H+ (R00267, EC 1.1.1.42). Catalysed by isocitrate dehydrogenase: Gal_00590.
(4) 2-Oxoglutarate + Enzyme N6-(lipoyl)lysine => [Dihydrolipoyllysine-residue succinyltransferase] S-succinyldihydrolipoyllysine. 2-Oxoglutarate + Thiamin diphosphate <=> 3-Carboxy-1-hydroxypropyl-ThPP + CO2 (R00621, EC 1.2.4.2). Catalysed by 2-oxoglutarate dehydrogenase E1 component: Gal_03143. Then: 3-Carboxy-1-hydroxypropyl-ThPP + Enzyme N6-(lipoyl)lysine <=> [Dihydrolipoyllysine-residue succinyltransferase] S-succinyldihydrolipoyllysine + Thiamin diphosphate (R03316, EC 1.2.4.2). Catalysed by 2-oxoglutarate dehydrogenase E1 component: Gal_03143. Alternatively: 2-Oxoglutarate + Enzyme N6-(lipoyl)lysine <=> [Dihydrolipoyllysine-residue succinyltransferase] S-succinyldihydrolipoyllysine + CO2 (R01700, EC 1.2.4.2). Catalysed by 2-oxoglutarate dehydrogenase E1 component: Gal_03143.
(5) [Dihydrolipoyllysine-residue succinyltransferase] S-succinyldihydrolipoyllysine => Succinyl-CoA + Enzyme N6-(dihydrolipoyl)lysine. Succinyl-CoA + Enzyme N6-(dihydrolipoyl)lysine <=> CoA + [Dihydrolipoyllysine-residue succinyltransferase] S-succinyldihydrolipoyllysine (R02570, EC 2.3.1.61). Catalysed by 2-oxoglutarate dehydrogenase E2 component (dihydrolipoamide succinyltransferase): Gal_03144.
(6) Enzyme N6-(dihydrolipoyl)lysine => Enzyme N6-(lipoyl)lysine. Enzyme N6-(dihydrolipoyl)lysine + NAD+ <=> Enzyme N6-(lipoyl)lysine + NADH + H+ (R07618, EC 1.8.1.4). Catalysed by dihydrolipoyl dehydrogenase: Gal_01585, Gal_03147, Gal_04257, Gal_04321.
(7) Succinyl-CoA <=> Succinate. ATP + Succinate + CoA <=> ADP + Orthophosphate + Succinyl-CoA (R00405, EC 6.2.1.5). Catalysed by succinyl-CoA synthetase alpha subunit: Gal_03141; succinyl-CoA synthetase beta subunit: Gal_03139.
(8) Succinate <=> Fumarate. Quinone + Succinate <=> Hydroquinone + Fumarate (R02164, EC 1.3.5.1). Catalysed by succinate dehydrogenase flavoprotein subunit: Gal_03126; succinate dehydrogenase iron-sulfur subunit: Gal_03123; succinate dehydrogenase cytochrome b subunit: Gal_03128; succinate dehydrogenase membrane anchor subunit: Gal_03127.
(9) Fumarate <=> (S)-Malate. (S)-Malate <=> Fumarate + H2O (R01082, EC 4.2.1.2). Catalysed by fumarate hydratase, class II: Gal_02051.
(10) (S)-Malate <=> Oxaloacetate. (S)-Malate + NAD+ <=> Oxaloacetate + NADH + H+ (R00342, EC 1.1.1.37). Catalysed by malate dehydrogenase: Gal_03137.

[Glycolysis, core module involving three-carbon compounds (module M00002, complete in this genome)]
(1) Glycerone phosphate <=> D-Glyceraldehyde 3-phosphate. D-Glyceraldehyde 3-phosphate <=> Glycerone phosphate (R01015, EC 5.3.1.1). Catalysed by triosephosphate isomerase (TIM): Gal_01338.
(2) D-Glyceraldehyde 3-phosphate <=> 3-Phospho-D-glyceroyl phosphate. D-Glyceraldehyde 3-phosphate + Orthophosphate + NAD+ <=> 3-Phospho-D-glyceroyl phosphate + NADH + H+ (R01061, EC 1.2.1.12). Catalysed by glyceraldehyde 3-phosphate dehydrogenase (phosphorylating): Gal_00678, Gal_01599, Gal_02956.
(3) 3-Phospho-D-glyceroyl phosphate <=> 3-Phospho-D-glycerate. ATP + 3-Phospho-D-glycerate <=> ADP + 3-Phospho-D-glyceroyl phosphate (R01512, EC 2.7.2.3). Catalysed by phosphoglycerate kinase: Gal_01571.
(4) 3-Phospho-D-glycerate <=> 2-Phospho-D-glycerate. 2-Phospho-D-glycerate <=> 3-Phospho-D-glycerate (R01518, EC 5.4.2.12). Catalysed by 2,3-bisphosphoglycerate-independent phosphoglycerate mutase: Gal_03229.
(5) 2-Phospho-D-glycerate <=> Phosphoenolpyruvate. 2-Phospho-D-glycerate <=> Phosphoenolpyruvate + H2O (R00658, EC 4.2.1.11). Catalysed by enolase 1/2/3: Gal_02345.
(6) Phosphoenolpyruvate => Pyruvate. ATP + Pyruvate <=> ADP + Phosphoenolpyruvate (R00200, EC 2.7.1.40). Catalysed by pyruvate kinase: Gal_02796.

[Pentose phosphate pathway, non-oxidative phase, fructose-6P => ribose-5P (module M00007, complete in this genome)]
(1) D-Fructose 6-phosphate + D-Glyceraldehyde 3-phosphate <=> D-Erythrose 4-phosphate + D-Xylulose 5-phosphate (R01067, EC 2.2.1.1). Catalysed by transketolase: Gal_01623.
(2) D-Erythrose 4-phosphate + D-Fructose 6-phosphate <=> Sedoheptulose 7-phosphate + D-Glyceraldehyde 3-phosphate. Sedoheptulose 7-phosphate + D-Glyceraldehyde 3-phosphate <=> D-Erythrose 4-phosphate + D-Fructose 6-phosphate (R08575, EC 2.2.1.2). Catalysed by transaldolase: Gal_02928.
(3) Sedoheptulose 7-phosphate + D-Glyceraldehyde 3-phosphate <=> D-Ribose 5-phosphate + D-Xylulose 5-phosphate (R01641, EC 2.2.1.1). Catalysed by transketolase: Gal_01623.
(4) D-Xylulose 5-phosphate <=> D-Ribulose 5-phosphate. D-Ribulose 5-phosphate <=> D-Xylulose 5-phosphate (R01529, EC 5.1.3.1). Catalysed by ribulose-phosphate 3-epimerase: Gal_03085.
(5) D-Ribulose 5-phosphate <=> D-Ribose 5-phosphate. D-Ribose 5-phosphate <=> D-Ribulose 5-phosphate (R01056, EC 5.3.1.6). Catalysed by ribose 5-phosphate isomerase A: Gal_01015; ribose 5-phosphate isomerase B: Gal_02419.

[Entner-Doudoroff pathway, glucose-6P => glyceraldehyde-3P + pyruvate (module M00008, complete in this genome)]
(1) beta-D-Glucose 6-phosphate => D-Glucono-1,5-lactone 6-phosphate. beta-D-Glucose 6-phosphate + NADP+ <=> D-Glucono-1,5-lactone 6-phosphate + NADPH + H+ (R02736, EC 1.1.1.363, 1.1.1.49). Catalysed by glucose-6-phosphate 1-dehydrogenase: Gal_00627, Gal_01886.
(2) D-Glucono-1,5-lactone 6-phosphate => 6-Phospho-D-gluconate. D-Glucono-1,5-lactone 6-phosphate + H2O <=> 6-Phospho-D-gluconate (R02035, EC 3.1.1.31). Catalysed by 6-phosphogluconolactonase: Gal_01885.
(3) 6-Phospho-D-gluconate => 2-Dehydro-3-deoxy-6-phospho-D-gluconate. 6-Phospho-D-gluconate <=> 2-Dehydro-3-deoxy-6-phospho-D-gluconate + H2O (R02036, EC 4.2.1.12). Catalysed by phosphogluconate dehydratase: Gal_00626.
(4) 2-Dehydro-3-deoxy-6-phospho-D-gluconate <=> D-Glyceraldehyde 3-phosphate + Pyruvate (R05605, EC 4.1.2.14). Catalysed by 2-dehydro-3-deoxyphosphogluconate aldolase / (4S)-4-hydroxy-2-oxoglutarate aldolase: Gal_00625.

[Glycine cleavage system (module M00621, complete in this genome)]
(1) Glycine + Lipoylprotein <=> [Protein]-S8-aminomethyldihydrolipoyllysine + CO2 (R03425, EC 1.4.4.2). Catalysed by glycine cleavage system P protein (glycine dehydrogenase): Gal_02948, Gal_04252.
(2) [Protein]-S8-aminomethyldihydrolipoyllysine + Tetrahydrofolate <=> Dihydrolipoylprotein + 5,10-Methylenetetrahydrofolate + Ammonia (R04125, EC 2.1.2.10). Catalysed by glycine cleavage system T protein (aminomethyltransferase): Gal_04254.
(3) Dihydrolipoylprotein => Lipoylprotein. Dihydrolipoylprotein + NAD+ <=> Lipoylprotein + NADH + H+ (R03815, EC 1.8.1.4). Catalysed by dihydrolipoyl dehydrogenase: Gal_01585, Gal_03147, Gal_04257, Gal_04321.
(4) From the substrate of step 2: Glycine + Tetrahydrofolate => Ammonia + 5,10-Methylenetetrahydrofolate. Glycine + Tetrahydrofolate + NAD+ <=> 5,10-Methylenetetrahydrofolate + Ammonia + CO2 + NADH + H+ (R01221, EC 1.4.1.27). Catalysed by glycine cleavage system P protein (glycine dehydrogenase): Gal_02948, Gal_04252; dihydrolipoyl dehydrogenase: Gal_01585, Gal_03147, Gal_04257, Gal_04321; glycine cleavage system T protein (aminomethyltransferase): Gal_04254; glycine cleavage system H protein: Gal_02949, Gal_04253.

[Serine biosynthesis, glycerate-3P => serine (module M00020, complete in this genome)]
(1) 3-Phospho-D-glycerate => 3-Phosphonooxypyruvate. 3-Phospho-D-glycerate + NAD+ <=> 3-Phosphonooxypyruvate + NADH + H+ (R01513, EC 1.1.1.95). Catalysed by D-3-phosphoglycerate dehydrogenase / 2-oxoglutarate reductase: Gal_03682.
(2) 3-Phosphonooxypyruvate => O-Phospho-L-serine. O-Phospho-L-serine + 2-Oxoglutarate <=> 3-Phosphonooxypyruvate + L-Glutamate (R04173, EC 2.6.1.52). Catalysed by phosphoserine aminotransferase: Gal_03683.
(3) O-Phospho-L-serine => L-Serine. O-Phospho-L-serine + H2O <=> L-Serine + Orthophosphate (R00582, EC 3.1.3.3). Catalysed by phosphoserine phosphatase: Gal_03685.

[Cysteine biosynthesis, serine => cysteine (module M00021, complete in this genome)]
(1) L-Serine => O-Acetyl-L-serine. L-Serine + Acetyl-CoA <=> O-Acetyl-L-serine + CoA (R00586, EC 2.3.1.30). Catalysed by serine O-acetyltransferase: Gal_01565.
(2) O-Acetyl-L-serine + Hydrogen sulfide => L-Cysteine. O-Acetyl-L-serine + Hydrogen sulfide <=> L-Cysteine + Acetate (R00897, EC 2.5.1.47). Catalysed by cysteine synthase: Gal_02008.

[Phosphate acetyltransferase-acetate kinase pathway, acetyl-CoA => acetate (module M00579, complete in this genome)]
(1) Acetyl-CoA <=> Acetyl phosphate. Acetyl-CoA + Orthophosphate <=> CoA + Acetyl phosphate (R00230, EC 2.3.1.8). Catalysed by phosphate acetyltransferase: Gal_00543.
(2) Acetyl phosphate <=> Acetate. ATP + Acetate <=> ADP + Acetyl phosphate (R00315, EC 2.7.2.1). Catalysed by acetate kinase: Gal_00544.

[CAM (Crassulacean acid metabolism), light (module M00169, complete in this genome)]
(1) (S)-Malate <=> Pyruvate + CO2. (S)-Malate + NADP+ <=> Pyruvate + CO2 + NADPH + H+ (R00216, EC 1.1.1.40). Catalysed by malate dehydrogenase (oxaloacetate-decarboxylating)(NADP+): Gal_02214, Gal_03567.
(2) Pyruvate => Phosphoenolpyruvate. ATP + Pyruvate + Orthophosphate <=> AMP + Phosphoenolpyruvate + Diphosphate (R00206, EC 2.7.9.1). Catalysed by pyruvate, orthophosphate dikinase: Gal_02853.

[Reductive pentose phosphate cycle (Calvin cycle) (module M00165, partly present)]
(1) CO2 + D-Ribulose 1,5-bisphosphate => 3-Phospho-D-glycerate. Reaction R00024. No gene is listed for this step.
(2) 3-Phospho-D-glycerate <=> 3-Phospho-D-glyceroyl phosphate. Reaction R01512 (Gal_01571), as in step 3 of module M00002.
(3) 3-Phospho-D-glyceroyl phosphate <=> D-Glyceraldehyde 3-phosphate. Reaction R01061 (Gal_00678, Gal_01599, Gal_02956), as in step 2 of module M00002.
(4) D-Glyceraldehyde 3-phosphate <=> Glycerone phosphate. Reaction R01015 (Gal_01338), as in step 1 of module M00002.
(5) D-Glyceraldehyde 3-phosphate + Glycerone phosphate <=> D-Fructose 1,6-bisphosphate. D-Fructose 1,6-bisphosphate <=> Glycerone phosphate + D-Glyceraldehyde 3-phosphate (R01068, EC 4.1.2.13). Catalysed by fructose-bisphosphate aldolase, class I: Gal_01000; fructose-bisphosphate aldolase, class II: Gal_02770.
(6) D-Fructose 1,6-bisphosphate => D-Fructose 6-phosphate. D-Fructose 1,6-bisphosphate + H2O <=> D-Fructose 6-phosphate + Orthophosphate (R00762, EC 3.1.3.11). Catalysed by fructose-1,6-bisphosphatase II / sedoheptulose-1,7-bisphosphatase: Gal_02627.
(7) D-Fructose 6-phosphate + D-Glyceraldehyde 3-phosphate <=> D-Erythrose 4-phosphate + D-Xylulose 5-phosphate. Reaction R01067 (Gal_01623), as in step 1 of module M00007.
(8) D-Erythrose 4-phosphate + Glycerone phosphate => Sedoheptulose 1,7-bisphosphate. Sedoheptulose 1,7-bisphosphate <=> Glycerone phosphate + D-Erythrose 4-phosphate (R01829, EC 4.1.2.13). Catalysed by fructose-bisphosphate aldolase, class I: Gal_01000; fructose-bisphosphate aldolase, class II: Gal_02770.
(9) From the product of step 7: D-Erythrose 4-phosphate + D-Fructose 6-phosphate <=> Sedoheptulose 7-phosphate + D-Glyceraldehyde 3-phosphate. Reaction R08575 (Gal_02928), as in step 2 of module M00007.
(10) From the product of step 8: Sedoheptulose 1,7-bisphosphate => Sedoheptulose 7-phosphate. Sedoheptulose 1,7-bisphosphate + H2O <=> Sedoheptulose 7-phosphate + Orthophosphate (R01845, EC 3.1.3.11, 3.1.3.37). Catalysed by fructose-1,6-bisphosphatase II / sedoheptulose-1,7-bisphosphatase: Gal_02627.
(11) Sedoheptulose 7-phosphate + D-Glyceraldehyde 3-phosphate <=> D-Ribose 5-phosphate + D-Xylulose 5-phosphate. Reaction R01641 (Gal_01623), as in step 3 of module M00007.
(12) D-Ribose 5-phosphate <=> D-Ribulose 5-phosphate. Reaction R01056 (Gal_01015, Gal_02419), as in step 5 of module M00007.
(13) From the product of step 11: D-Xylulose 5-phosphate <=> D-Ribulose 5-phosphate. Reaction R01529 (Gal_03085), as in step 4 of module M00007.
(14) D-Ribulose 5-phosphate => D-Ribulose 1,5-bisphosphate. Reaction R01523. No gene is listed for this step.

[3-Hydroxypropionate bi-cycle (module M00376, partly present)]
(1) Acetyl-CoA => Malonyl-CoA. ATP + Acetyl-CoA + HCO3- <=> ADP + Orthophosphate + Malonyl-CoA (R00742, EC 6.4.1.2). Catalysed by acetyl-CoA carboxylase, biotin carboxylase subunit: Gal_02145; acetyl-CoA carboxylase carboxyl transferase subunit alpha: Gal_00364; acetyl-CoA carboxylase carboxyl transferase subunit beta: Gal_00079; acetyl-CoA carboxylase biotin carboxyl carrier protein: Gal_02144.
(2) Malonyl-CoA => 3-Oxopropanoate. Reaction R00740. No gene is listed for this step.
(3) 3-Oxopropanoate => 3-Hydroxypropanoate. Reaction R09289. No gene is listed for this step.
(4) 3-Hydroxypropanoate => 3-Hydroxypropionyl-CoA. Reaction R09286. No gene is listed for this step.
(5) 3-Hydroxypropionyl-CoA => Propenoyl-CoA. 3-Hydroxypropionyl-CoA <=> Propenoyl-CoA + H2O (R03045, EC 4.2.1.17). Catalysed by 3-hydroxyacyl-CoA dehydrogenase / enoyl-CoA hydratase / 3-hydroxybutyryl-CoA epimerase: Gal_02203.
(6) Propenoyl-CoA => Propanoyl-CoA. Reaction R00919. No gene is listed for this step.
(7) Propanoyl-CoA => (S)-Methylmalonyl-CoA. Reaction R01859 (Gal_01245, Gal_01240), as in step 12 of module M00373.
(8) (S)-Methylmalonyl-CoA => (R)-Methylmalonyl-CoA. Reaction R02765 (Gal_00944), as in step 13 of module M00373.
(9) (R)-Methylmalonyl-CoA => Succinyl-CoA. Reaction R00833 (Gal_01249), as in step 14 of module M00373.
(10) Succinyl-CoA <=> Succinate. Reaction R00406. No gene is listed for this step.
(11) Succinate <=> Fumarate. Reaction R02164 (Gal_03126, Gal_03123, Gal_03128, Gal_03127), as in step 8 of module M00009.
(12) Fumarate <=> (S)-Malate. Reaction R01082 (Gal_02051), as in step 9 of module M00009.
(13) (S)-Malate <=> L-Malyl-CoA. Reaction R00406. No gene is listed for this step.
(14) L-Malyl-CoA <=> Acetyl-CoA + Glyoxylate. Reaction R00473 (Gal_00369), as in step 10 of module M00373.
(15) From the product of step 6: Propanoyl-CoA <=> L-erythro-3-Methylmalyl-CoA. Reaction R00934 (Gal_00369), as in step 9 of module M00373.
(16) L-erythro-3-Methylmalyl-CoA <=> 2-Methylfumaryl-CoA. Reaction R05076 (Gal_03131), as in step 8 of module M00373.
(17) 2-Methylfumaryl-CoA => 3-Methylfumaryl-CoA. Reaction R09283. No gene is listed for this step.
(18) 3-Methylfumaryl-CoA => (3S)-Citramalyl-CoA. Reaction R09282. No gene is listed for this step.
(19) (3S)-Citramalyl-CoA <=> Acetyl-CoA + Pyruvate (R00237, EC 4.1.3.25). Catalysed by malyl-CoA/(S)-citramalyl-CoA lyase: Gal_00369.

[Pentose phosphate pathway (Pentose phosphate cycle) (module M00004, partly present)]
(1) beta-D-Glucose 6-phosphate => D-Glucono-1,5-lactone 6-phosphate. Reaction R02736 (Gal_00627, Gal_01886), as in step 1 of module M00008. Alternatively: beta-D-Glucose 6-phosphate + NAD+ <=> D-Glucono-1,5-lactone 6-phosphate + NADH + H+ (R10907, EC 1.1.1.363). Catalysed by glucose-6-phosphate 1-dehydrogenase: Gal_00627, Gal_01886.
(2) D-Glucono-1,5-lactone 6-phosphate => 6-Phospho-D-gluconate. Reaction R02035 (Gal_01885), as in step 2 of module M00008.
(3) 6-Phospho-D-gluconate => D-Ribulose 5-phosphate. Reaction R01528 or R10221. No gene is listed for this step.
(4) D-Ribulose 5-phosphate <=> D-Xylulose 5-phosphate. Reaction R01529 (Gal_03085), as in step 4 of module M00007.
(5) From the product of step 3: D-Ribulose 5-phosphate <=> D-Ribose 5-phosphate. Reaction R01056 (Gal_01015, Gal_02419), as in step 5 of module M00007.
(6) D-Ribose 5-phosphate + D-Xylulose 5-phosphate <=> Sedoheptulose 7-phosphate + D-Glyceraldehyde 3-phosphate. Reaction R01641 (Gal_01623), as in step 3 of module M00007.
(7) Sedoheptulose 7-phosphate + D-Glyceraldehyde 3-phosphate <=> D-Erythrose 4-phosphate + D-Fructose 6-phosphate. Reaction R08575 (Gal_02928), as in step 2 of module M00007.
(8) D-Erythrose 4-phosphate + D-Xylulose 5-phosphate <=> D-Fructose 6-phosphate + D-Glyceraldehyde 3-phosphate. Reaction R01067 (Gal_01623), as in step 1 of module M00007.
(9) D-Fructose 6-phosphate <=> alpha-D-Glucose 6-phosphate. alpha-D-Glucose 6-phosphate <=> D-Fructose 6-phosphate (R13199, EC 5.3.1.9). Catalysed by glucose-6-phosphate isomerase: Gal_00628.
(10) alpha-D-Glucose 6-phosphate <=> beta-D-Glucose 6-phosphate (R02739, EC 5.3.1.9). Catalysed by glucose-6-phosphate isomerase: Gal_00628.

[Formaldehyde assimilation, serine pathway (module M00346, partly present)]
(1) Glycine => L-Serine. 5,10-Methylenetetrahydrofolate + Glycine + H2O <=> Tetrahydrofolate + L-Serine (R00945, EC 2.1.2.1). Catalysed by glycine hydroxymethyltransferase: Gal_00934, Gal_02218.
(2) L-Serine => Hydroxypyruvate. L-Serine + Glyoxylate <=> Hydroxypyruvate + Glycine (R00588, EC 2.6.1.45). Catalysed by alanine-glyoxylate transaminase / serine-glyoxylate transaminase / serine-pyruvate transaminase: Gal_00997.
(3) Hydroxypyruvate => D-Glycerate. Reaction R01388. No gene is listed for this step.
(4) D-Glycerate => 2-Phospho-D-glycerate. D-Glycerate + ATP <=> 2-Phospho-D-glycerate + ADP (R08572, EC 2.7.1.165). Catalysed by glycerate 2-kinase: Gal_00111.
(5) 2-Phospho-D-glycerate <=> Phosphoenolpyruvate. Reaction R00658 (Gal_02345), as in step 5 of module M00002.
(6) Phosphoenolpyruvate => Oxaloacetate. Reaction R00345. No gene is listed for this step.
(7) Oxaloacetate <=> (S)-Malate. Reaction R00342 (Gal_03137), as in step 10 of module M00009.
(8) (S)-Malate => L-Malyl-CoA. Reaction R01256. No gene is listed for this step.
(9) L-Malyl-CoA <=> Glyoxylate. Reaction R00473 (Gal_00369), as in step 10 of module M00373.
(10) Glyoxylate => Glycine. Reaction R00588 (Gal_00997), as in step 2 of module M00346.

[Photorespiration (module M00532, partly present)]
(1) D-Ribulose 1,5-bisphosphate => 2-Phosphoglycolate + 3-Phospho-D-glycerate. Reaction R03140. No gene is listed for this step.
(2) 2-Phosphoglycolate => Glycolate. Reaction R01334. No gene is listed for this step.
(3) Glycolate + Oxygen => Glyoxylate + Hydrogen peroxide. Reaction R00475. No gene is listed for this step.
(4) Hydrogen peroxide => Oxygen. 2 Hydrogen peroxide <=> Oxygen + 2 H2O (R00009, EC 1.11.1.6). Catalysed by catalase: Gal_01118, Gal_01120, Gal_01159.
(5) From the product of step 3: Glyoxylate + L-Glutamate => 2-Oxoglutarate + Glycine. Glycine + 2-Oxoglutarate <=> Glyoxylate + L-Glutamate (R00372, EC 2.6.1.44). Catalysed by alanine-glyoxylate transaminase / serine-glyoxylate transaminase / serine-pyruvate transaminase: Gal_00997.
Alternative to step 5: Glyoxylate => Glycine. L-Alanine + Glyoxylate <=> Pyruvate + Glycine (R00369, EC 2.6.1.44). Catalysed by alanine-glyoxylate transaminase / serine-glyoxylate transaminase / serine-pyruvate transaminase: Gal_00997.
(6) Glycine => L-Serine. Reaction R00945 (Gal_00934, Gal_02218), as in step 1 of module M00346.
(7) L-Serine + Glyoxylate => Hydroxypyruvate + Glycine. Reaction R00588 (Gal_00997), as in step 2 of module M00346.
(8) Hydroxypyruvate => D-Glycerate. Reaction R01388 or R01392. No gene is listed for this step.
(9) D-Glycerate => 3-Phospho-D-glycerate. Reaction R01514. No gene is listed for this step.
(10) From the product of step 7: Glycine => Ammonia. Reaction R01221 (Gal_02948, Gal_04252, Gal_01585, Gal_03147, Gal_04257, Gal_04321, Gal_04254, Gal_02949, Gal_04253), as in step 4 of module M00621.

[Further reactions]
Crotonoyl-CoA <=> (S)-3-Hydroxybutanoyl-CoA. (S)-3-Hydroxybutanoyl-CoA <=> Crotonoyl-CoA + H2O (R03026, EC 4.2.1.150, 4.2.1.17). Catalysed by short-chain-enoyl-CoA hydratase: Gal_03718; 3-hydroxyacyl-CoA dehydrogenase / enoyl-CoA hydratase / 3-hydroxybutyryl-CoA epimerase: Gal_02203.
(S)-3-Hydroxybutanoyl-CoA <=> Acetoacetyl-CoA. (S)-3-Hydroxybutanoyl-CoA + NAD+ <=> Acetoacetyl-CoA + NADH + H+ (R01975, EC 1.1.1.35). Catalysed by 3-hydroxyacyl-CoA dehydrogenase / enoyl-CoA hydratase / 3-hydroxybutyryl-CoA epimerase: Gal_02203; 3-hydroxyacyl-CoA dehydrogenase: Gal_03091.
Pyruvate => Oxaloacetate. ATP + Pyruvate + HCO3- <=> ADP + Orthophosphate + Oxaloacetate (R00344, EC 6.4.1.1). Catalysed by pyruvate carboxylase: Gal_02549.
alpha-D-Glucose => alpha-D-Glucose 6-phosphate. ATP + alpha-D-Glucose <=> ADP + alpha-D-Glucose 6-phosphate (R01786, EC 2.7.1.2). Catalysed by glucokinase: Gal_02965.
Acetate => Acetyl-CoA. ATP + Acetate + CoA <=> AMP + Diphosphate + Acetyl-CoA (R00235, EC 6.2.1.1). Catalysed by acetyl-CoA synthetase: Gal_02110, Gal_02462.
Formate + Tetrahydrofolate => 10-Formyltetrahydrofolate. Tetrahydrofolate + Formate + ATP <=> ADP + Orthophosphate + 10-Formyltetrahydrofolate (R00943, EC 6.3.4.3). Catalysed by formate--tetrahydrofolate ligase: Gal_02906.
10-Formyltetrahydrofolate => 5,10-Methenyltetrahydrofolate. 5,10-Methenyltetrahydrofolate + H2O <=> 10-Formyltetrahydrofolate + H+ (R01655, EC 3.5.4.9). Catalysed by methylenetetrahydrofolate dehydrogenase (NADP+) / methenyltetrahydrofolate cyclohydrolase: Gal_02904.
5,10-Methenyltetrahydrofolate => 5,10-Methylenetetrahydrofolate. 5,10-Methylenetetrahydrofolate + NADP+ <=> 5,10-Methenyltetrahydrofolate + NADPH (R01220, EC 1.5.1.5). Catalysed by methylenetetrahydrofolate dehydrogenase (NADP+) / methenyltetrahydrofolate cyclohydrolase: Gal_02904.
5,10-Methylenetetrahydrofolate => 5-Methyltetrahydrofolate. 5-Methyltetrahydrofolate + NAD+ <=> 5,10-Methylenetetrahydrofolate + NADH + H+ (R07168, EC 1.5.1.54). Catalysed by methylenetetrahydrofolate reductase (NADH): Gal_01738, Gal_02309.
3-Oxopropanoate => Acetyl-CoA. 3-Oxopropanoate + CoA + NAD+ <=> Acetyl-CoA + CO2 + NADH + H+ (R00705, EC 1.2.1.18, 1.2.1.27). Catalysed by malonate-semialdehyde dehydrogenase (acetylating) / methylmalonate-semialdehyde dehydrogenase: Gal_01594.
3-Oxopropanoate => Acetyl-CoA. 3-Oxopropanoate + CoA + NADP+ <=> Acetyl-CoA + CO2 + NADPH + H+ (R00706, EC 1.2.1.18). Catalysed by malonate-semialdehyde dehydrogenase (acetylating) / methylmalonate-semialdehyde dehydrogenase: Gal_01594.
Trimethylamine => 2-(Methylthio)ethanesulfonate. Trimethylamine + Coenzyme M <=> 2-(Methylthio)ethanesulfonate + Dimethylamine (R09124, EC 2.1.1.250). Catalysed by trimethylamine---corrinoid protein Co-methyltransferase: Gal_01692, Gal_01938, Gal_02634.
2-Dehydro-3-deoxy-D-gluconate => 2-Dehydro-3-deoxy-6-phospho-D-gluconate. ATP + 2-Dehydro-3-deoxy-D-gluconate <=> ADP + 2-Dehydro-3-deoxy-6-phospho-D-gluconate (R01541, EC 2.7.1.45). Catalysed by 2-dehydro-3-deoxygluconokinase: Gal_04146.
Oxaloacetate => Phosphoenolpyruvate. ATP + Oxaloacetate <=> ADP + Phosphoenolpyruvate + CO2 (R00341, EC 4.1.1.49). Catalysed by phosphoenolpyruvate carboxykinase (ATP): Gal_00248.
D-Ribose 5-phosphate <=> 5-Phospho-alpha-D-ribose 1-diphosphate. ATP + D-Ribose 5-phosphate <=> AMP + 5-Phospho-alpha-D-ribose 1-diphosphate (R01049, EC 2.7.6.1). Catalysed by ribose-phosphate pyrophosphokinase: Gal_00887.
2-Oxoglutarate <=> L-Glutamate. L-Glutamate + NADP+ + H2O <=> 2-Oxoglutarate + Ammonia + NADPH + H+ (R00248, EC 1.4.1.3). Catalysed by glutamate dehydrogenase (NAD(P)+): Gal_02618.
(Z)-But-2-ene-1,2,3-tricarboxylate <=> (2S,3R)-3-Hydroxybutane-1,2,3-tricarboxylate. (2S,3R)-3-Hydroxybutane-1,2,3-tricarboxylate <=> (Z)-But-2-ene-1,2,3-tricarboxylate + H2O (R04425, EC 4.2.1.99). Catalysed by aconitate hydratase A / 2-methylisocitrate dehydratase: Gal_01510.
(S)-Malate <=> Acetyl-CoA + Glyoxylate. (S)-Malate + CoA <=> Acetyl-CoA + H2O + Glyoxylate (R00472, EC 2.3.3.9). Catalysed by malate synthase: Gal_02501.
Pyruvate => Acetyl-CoA. Pyruvate + CoA + NAD+ <=> Acetyl-CoA + CO2 + NADH + H+ (R00209, EC 1.2.1.104). Catalysed by pyruvate dehydrogenase E1 component subunit alpha: Gal_01569; pyruvate dehydrogenase E1 component subunit beta: Gal_01568; pyruvate dehydrogenase E1 component: Gal_01683, Gal_03287; dihydrolipoyl dehydrogenase: Gal_01585, Gal_03147, Gal_04257, Gal_04321; pyruvate dehydrogenase E2 component (dihydrolipoyllysine-residue acetyltransferase): Gal_01567.
(S)-3-Hydroxybutanoyl-CoA <=> Acetoacetyl-CoA. (S)-3-Hydroxybutanoyl-CoA + NADP+ <=> Acetoacetyl-CoA + NADPH + H+ (R01976, EC 1.1.1.157). Catalysed by 3-hydroxybutyryl-CoA dehydrogenase: Gal_00256.
2-Oxoglutarate => Succinyl-CoA. 2-Oxoglutarate + CoA + NAD+ <=> Succinyl-CoA + CO2 + NADH + H+ (R08549, EC 1.2.1.105). Catalysed by 2-oxoglutarate dehydrogenase E1 component: Gal_03143; dihydrolipoyl dehydrogenase: Gal_01585, Gal_03147, Gal_04257, Gal_04321; 2-oxoglutarate dehydrogenase E2 component (dihydrolipoamide succinyltransferase): Gal_03144.
alpha-D-Glucose 6-phosphate <=> beta-D-Fructose 6-phosphate (R02740, EC 5.3.1.9). Catalysed by glucose-6-phosphate isomerase: Gal_00628.
L-Serine => Ammonia + Pyruvate. L-Serine <=> Pyruvate + Ammonia (R00220, EC 4.3.1.17, 4.3.1.19). Catalysed by L-serine dehydratase: Gal_01012; threonine dehydratase: Gal_03042, Gal_03558, Gal_03697.
Formate => CO2. Formate + NAD+ <=> H+ + CO2 + NADH (R00519, EC 1.17.1.9). Catalysed by formate dehydrogenase major subunit: Gal_00661, Gal_00854; formate dehydrogenase iron-sulfur subunit: Gal_00662; formate dehydrogenase subunit gamma: Gal_00663; formate dehydrogenase beta subunit: Gal_00853.
Formaldehyde => Formate. S-Formylglutathione + H2O <=> Formate + Glutathione (R00527, EC 3.1.2.12). Catalysed by S-formylglutathione hydrolase: Gal_00088.
Formaldehyde => Formate. S-(Hydroxymethyl)glutathione + NAD+ <=> S-Formylglutathione + NADH + H+ (R06983, EC 1.1.1.284). Catalysed by S-(hydroxymethyl)glutathione dehydrogenase / alcohol dehydrogenase: Gal_03255.

[Modules complete in this genome]
Serine biosynthesis, glycerate-3P => serine (M00020)
Cysteine biosynthesis, serine => cysteine (M00021)
Citrate cycle, first carbon oxidation, oxaloacetate => 2-oxoglutarate (M00010)
Citrate cycle, second carbon oxidation, 2-oxoglutarate => oxaloacetate (M00011)
Glycolysis, core module involving three-carbon compounds (M00002)
PRPP biosynthesis, ribose-5P => PRPP (M00005)
Pentose phosphate pathway, non-oxidative phase, fructose-6P => ribose-5P (M00007)
Entner-Doudoroff pathway, glucose-6P => glyceraldehyde-3P + pyruvate (M00008)
Citrate cycle (TCA cycle, Krebs cycle) (M00009)
Ethylmalonyl pathway (M00373)
Propanoyl-CoA metabolism, propanoyl-CoA => succinyl-CoA (M00741)
Glycine cleavage system (M00621)
Phosphate acetyltransferase-acetate kinase pathway, acetyl-CoA => acetate (M00579)
Pyruvate oxidation, pyruvate => acetyl-CoA (M00307)
CAM (Crassulacean acid metabolism), light (M00169)
